Cofactor and Prosthetic Group Biosynthesis in an organism or community that the file does not name
Subsystem of lane821s003036_shovill (franciscozorrilla/soil_auxo), a genome-scale metabolic model of an organism or community that the file does not name. It holds 78 reactions and 40 genes.
The model file names no subsystems; reactions are grouped by the subsystem or pathway that their identifiers have in BiGG, VMH, KEGG or MetaCyc, so a group may be only a fragment of its pathway.

1. S-adenosylmethione:2-demthylmenaquinole methyltransferase (menaquinone 8) (AMMQLT8), EC 2.1.1.163
   2-Demethylmenaquinol 8 + S-Adenosyl-L-methionine => S-Adenosyl-L-homocysteine + H+ + Menaquinol 8  (cytosol)
   Genes: contig00004_534
   Rhea 30063, 30064; MetaNetX MNXR95819

2. Aspartate 1-decarboxylase (ASP1DC), EC 4.1.1.11, 4.1.1.15
   L-Aspartate + H+ => Beta-Alanine + CO2  (cytosol)
   Genes: contig00001_1092
   Rhea 19497, 19498; KEGG R00489; MetaNetX MNXR96077

3. Pantothenate synthase (PANTS), EC 6.3.2.1
   Beta-Alanine + ATP + (R)-Pantoate => AMP + H+ + (R)-Pantothenate + Diphosphate  (cytosol)
   Genes: contig00001_917 or contig00002_189
   Rhea 10912, 10913; KEGG R02473; MetaNetX MNXR102345

4. Pantothenate kinase (PNTK), EC 2.7.1.33
   ATP + (R)-Pantothenate => D-4'-Phosphopantothenate + ADP + H+  (cytosol)
   Genes: contig00001_662
   Rhea 16373, 16374; KEGG R03018; MetaNetX MNXR103050

5. L-aspartate oxidase (ASPO3)
   L-Aspartate + Ubiquinone-8 => H+ + Iminoaspartate + Ubiquinol-8  (cytosol)
   Genes: contig00005_176
   Rhea 28683, 28684; MetaNetX MNXR96091

6. Quinolinate synthase (QULNS), EC 2.5.1.72
   Dihydroxyacetone phosphate + Iminoaspartate => 2 H2O + Phosphate + Quinolinate  (cytosol)
   Genes: contig00005_177
   Rhea 25888, 25889; KEGG R04292; MetaNetX MNXR103400

7. Nicotinate-nucleotide diphosphorylase (carboxylating) (NNDPR), EC 2.4.2.19
   2 H+ + 5-Phospho-alpha-D-ribose 1-diphosphate + Quinolinate => CO2 + Nicotinate D-ribonucleotide + Diphosphate  (cytosol)
   Genes: contig00005_175
   Rhea 12733, 12734; KEGG R03348; MetaNetX MNXR101980

8. L-aspartate oxidase (ASPO4)
   L-Aspartate + Menaquinone 8 => H+ + Iminoaspartate + Menaquinol 8  (cytosol)
   Genes: contig00005_176
   Rhea 29191, 29192; MetaNetX MNXR96092

9. L-aspartate oxidase (ASPO5), EC 1.5.99
   L-Aspartate + Fumarate => H+ + Iminoaspartate + Succinate  (cytosol)
   Genes: contig00005_176
   Rhea 30043, 30044; MetaNetX MNXR96093

10. L-aspartate oxidase (ASPO6), EC 1.4.3.16
   L-Aspartate + O2 => Hydrogen peroxide + H+ + Iminoaspartate  (cytosol)
   Genes: contig00005_176
   Rhea 25876, 25877; KEGG R00481; MetaNetX MNXR96094

11. 4-(cytidine 5'-diphospho)-2-C-methyl-D-erythritol kinase (CDPMEK), EC 2.7.1.148
   4-(cytidine 5'-diphospho)-2-C-methyl-D-erythritol + ATP => 2-phospho-4-(cytidine 5'-diphospho)-2-C-methyl-D-erythritol + ADP + H+  (cytosol)
   Rhea 18437, 18438; KEGG R05634; MetaNetX MNXR96558

12. 2-C-methyl-D-erythritol 2,4-cyclodiphosphate synthase (MECDPS), EC 4.6.1.12
   2-phospho-4-(cytidine 5'-diphospho)-2-C-methyl-D-erythritol => 2-C-methyl-D-erythritol 2,4-cyclodiphosphate + CMP  (cytosol)
   Rhea 23864, 23865; KEGG R05637; MetaNetX MNXR101424

13. 2C-methyl-D-erythritol 2,4 cyclodiphosphate dehydratase (MECDPDH2)
   2-C-methyl-D-erythritol 2,4-cyclodiphosphate + NADH => 1-hydroxy-2-methyl-2-(E)-butenyl 4-diphosphate + H2O + NAD+  (cytosol)
   Genes: contig00001_148
   MetaNetX MNXR101448

14. 1-hydroxy-2-methyl-2-(E)-butenyl 4-diphosphate reductase (dmpp) (DMPPS), EC 1.17.1.2
   1-hydroxy-2-methyl-2-(E)-butenyl 4-diphosphate + H+ + NADH => Dimethylallyl diphosphate + H2O + NAD+  (cytosol)
   Genes: contig00003_173 or contig00005_141
   MetaNetX MNXR97524

15. Dimethylallyltranstransferase (DMATT), EC 2.5.1.1
   Dimethylallyl diphosphate + Isopentenyl diphosphate => Geranyl diphosphate + Diphosphate  (cytosol)
   Genes: contig00003_112 or contig00003_800 or contig00004_111
   Rhea 22408, 22409; KEGG R01658; MetaNetX MNXR97512

16. Geranyltranstransferase (GRTT), EC 2.5.1.10
   Geranyl diphosphate + Isopentenyl diphosphate => Farnesyl diphosphate + Diphosphate  (cytosol)
   Genes: contig00003_112 or contig00003_800 or contig00004_111
   Rhea 19361, 19362; KEGG R02003; MetaNetX MNXR99634

17. Octaprenyl pyrophosphate synthase (OCTDPS), EC 2.5.1.90
   Farnesyl diphosphate + 5 Isopentenyl diphosphate => All-trans-Octaprenyl diphosphate + 5 Diphosphate  (cytosol)
   Genes: contig00004_111
   Rhea 27798, 27799; KEGG R09248; MetaNetX MNXR102153

18. Undecaprenyl diphosphate synthase (UDCPDPS), EC 2.5.1.31
   Farnesyl diphosphate + 8 Isopentenyl diphosphate + H+ => 8 Diphosphate + Undecaprenyl diphosphate  (cytosol)
   MetaNetX MNXR105043

19. Isopentenyl-diphosphate D-isomerase (IPDDI), EC 5.3.3.2
   Isopentenyl diphosphate <=> Dimethylallyl diphosphate  (cytosol)
   Genes: contig00003_799
   Rhea 23284, 23285; KEGG R01123; MetaNetX MNXR100796

20. 1-hydroxy-2-methyl-2-(E)-butenyl 4-diphosphate reductase (ipdp) (IPDPS), EC 1.17.1.2
   1-hydroxy-2-methyl-2-(E)-butenyl 4-diphosphate + H+ + NADH => H2O + Isopentenyl diphosphate + NAD+  (cytosol)
   Genes: contig00003_173 or contig00005_141
   MetaNetX MNXR100874

21. 3,4-Dihydroxy-2-butanone-4-phosphate synthase (DB4PS), EC 4.1.99.12
   D-Ribulose 5-phosphate => 3,4-dihydroxy-2-butanone 4-phosphate + Formate  (cytosol)
   Genes: contig00001_392 or contig00001_842
   KEGG R07281; MetaNetX MNXR97178

22. Riboflavin synthase (RBFSa), EC 2.5.1.78, 2.5.1.9
   4-(1-D-Ribitylamino)-5-aminouracil + 3,4-dihydroxy-2-butanone 4-phosphate => 6,7-Dimethyl-8-(1-D-ribityl)lumazine + 2 H2O + Phosphate  (cytosol)
   KEGG R04457; MetaNetX MNXR97501

23. Riboflavin synthase (RBFSb), EC 2.5.1.9
   2 6,7-Dimethyl-8-(1-D-ribityl)lumazine => 4-(1-D-Ribitylamino)-5-aminouracil + Riboflavin C17H20N4O6  (cytosol)
   Rhea 20772, 20773; KEGG R00066; MetaNetX MNXR103430

24. FMN adenylyltransferase (FMNAT), EC 2.7.7.2
   ATP + FMN C17H19N4O9P + H+ => FAD + Diphosphate  (cytosol)
   Rhea 17237, 17238; KEGG R00161; MetaNetX MNXR95501

25. FMN reductase (FMNRx), EC 1.5.1.-, 1.5.1.36, 1.5.1.39, 1.5.1.41, 1.5.1.42
   FMN C17H19N4O9P + H+ + NADH => Reduced FMN + NAD+  (cytosol)
   Genes: contig00001_785 or contig00001_82
   Rhea 21620, 21621; KEGG R05705; MetaNetX MNXR99607

26. FMN reductase (FMNRx2), EC 1.5.1.-, 1.5.1.38, 1.5.1.39
   FMN C17H19N4O9P + H+ + NADPH => Reduced FMN + NADP+  (cytosol)
   Genes: contig00001_785 or contig00001_82
   Rhea 21624, 21625; KEGG R05706; MetaNetX MNXR99597

27. GDP diphosphokinase (GDPDPK), EC 2.7.6.5
   ATP + GDP => AMP + H+ + Guanosine 3',5'-bis(diphosphate)  (cytosol)
   Rhea 28098, 28099; MetaNetX MNXR100088

28. Guanosine-3',5'-bis(diphosphate) 3'-diphosphatase (PPGPPDP), EC 3.1.7.2
   H2O + Guanosine 3',5'-bis(diphosphate) => GDP + Diphosphate  (cytosol)
   Genes: contig00005_104
   Rhea 14253, 14254; KEGG R00336; MetaNetX MNXR103109

29. Guanosine 3'-diphosphate 5'-triphosphate 3'-diphosphatase (GDPTPDP), EC 3.1.7.2
   Guanosine 3'-diphosphate 5'-triphosphate + H2O => GTP + Diphosphate  (cytosol)
   Genes: contig00005_104
   Rhea 33055, 33056; MetaNetX MNXR100094

30. Glutamyl-tRNA reductase (GLUTRR), EC 1.2.1.70
   L-Glutamyl-tRNA(Glu) + H+ + NADPH => L-Glutamate 1-semialdehyde + NADP+ + TRNA (Glu)  (cytosol)
   Genes: contig00004_582
   KEGG R04109; MetaNetX MNXR100294

31. Glutamate-1-semialdehyde aminotransferase (G1SAT), EC 5.4.3.8
   L-Glutamate 1-semialdehyde <=> 5-Amino-4-oxopentanoate  (cytosol)
   Rhea 14265, 14266; KEGG R02272; MetaNetX MNXR99850

32. Porphobilinogen synthase (PPBNGS), EC 4.2.1.24
   2 5-Amino-4-oxopentanoate => 2 H2O + H+ + Porphobilinogen  (cytosol)
   Rhea 24064, 24065; KEGG R00036; MetaNetX MNXR103095

33. Hydroxymethylbilane synthase (HMBS), EC 2.5.1.61, 4.3.1.8
   H2O + 4 Porphobilinogen => Hydroxymethylbilane + 4 Ammonium  (cytosol)
   Rhea 13185, 13186; KEGG R00084; MetaNetX MNXR100658

34. Uroporphyrinogen-III synthase (UPP3S), EC 4.2.1.75
   Hydroxymethylbilane => H2O + Uroporphyrinogen III  (cytosol)
   Genes: contig00003_608
   Rhea 18965, 18966; KEGG R03165; MetaNetX MNXR105139

35. Uroporphyrinogen methyltransferase (UPP3MT), EC 2.1.1.107
   2 S-Adenosyl-L-methionine + Uroporphyrinogen III => 2 S-Adenosyl-L-homocysteine + Dihydrosirohydrochlorin + H+  (cytosol)
   Genes: contig00002_633 or contig00003_608
   Rhea 32459, 32460; KEGG R03194; MetaNetX MNXR105137

36. Sirohydrochlorin dehydrogenase (NAD) (SHCHD2), EC 1.3.1.76
   Dihydrosirohydrochlorin + NAD+ => H+ + NADH + Sirohydrochlorin  (cytosol)
   Genes: contig00002_633
   Rhea 15613, 15614; KEGG R03947; MetaNetX MNXR104373

37. Sirohydrochlorin ferrochelatase (SHCHF), EC 4.99.1.4
   Fe2+ + Sirohydrochlorin => 3 H+ + Siroheme  (cytosol)
   Genes: contig00002_633
   Rhea 24360, 24361; KEGG R02864; MetaNetX MNXR104375

38. Glutathione oxidoreductase (GTHOr), EC 1.8.1.7
   Oxidized glutathione + H+ + NADPH <=> 2 Reduced glutathione + NADP+  (cytosol)
   Rhea 11740, 11741; KEGG R00115; MetaNetX MNXR100098

39. GTP cyclohydrolase I (GTPCI), EC 3.5.4.16
   GTP + H2O => 2-Amino-4-hydroxy-6-(erythro-1,2,3-trihydroxypropyl)dihydropteridine triphosphate + Formate + H+  (cytosol)
   Genes: contig00002_197
   Rhea 17473, 17474; KEGG R00424; MetaNetX MNXR100453

40. Dihydroneopterin triphosphate pyrophosphatase (DNTPPA), EC 3.6.1.67
   2-Amino-4-hydroxy-6-(erythro-1,2,3-trihydroxypropyl)dihydropteridine triphosphate + H2O => Dihydroneopterin monophosphate + H+ + Diphosphate  (cytosol)
   Genes: contig00003_705 or contig00003_8
   Rhea 25302, 25303; KEGG R04638; MetaNetX MNXR97680

41. Dihydroneopterin monophosphate dephosphorylase (DNMPPA), EC 3.6.1.-
   Dihydroneopterin monophosphate + H2O => Dihydroneopterin + Phosphate  (cytosol)
   Rhea 25306, 25307; KEGG R04621; MetaNetX MNXR126238

42. Dihydroneopterin aldolase reversible (DHNPA2r), EC 4.1.2.25
   Dihydroneopterin <=> 6-hydroxymethyl dihydropterin + Glycolaldehyde  (cytosol)
   Rhea 10540, 10541; KEGG R03504; MetaNetX MNXR125603

43. 6-hydroxymethyl-dihydropterin pyrophosphokinase (HPPK2), EC 2.7.6.3
   6-hydroxymethyl dihydropterin + ATP => 6-hydroxymethyl-dihydropterin pyrophosphate + AMP + H+  (cytosol)
   Genes: contig00002_194
   Rhea 11412, 11413; KEGG R03503; MetaNetX MNXR100694

44. Dihydropteroate synthase (DHPS2), EC 2.5.1.15
   4-Aminobenzoate + 6-hydroxymethyl-dihydropterin pyrophosphate => Dihydropteroate + Diphosphate  (cytosol)
   Rhea 19949, 19950; KEGG R03067; MetaNetX MNXR140085

45. Dihydrofolate synthase (DHFS), EC 6.3.2.12, 6.3.2.17
   ATP + Dihydropteroate + L-Glutamate => ADP + 7,8-Dihydrofolate + H+ + Phosphate  (cytosol)
   Rhea 23584, 23585; KEGG R02237; MetaNetX MNXR140043

46. Dihydrofolate reductase (DHFR), EC 1.5.1.3
   7,8-Dihydrofolate + H+ + NADPH <=> NADP+ + 5,6,7,8-Tetrahydrofolate  (cytosol)
   Genes: contig00001_13
   Rhea 15009, 15010; KEGG R00939; MetaNetX MNXR97401

47. GTP cyclohydrolase II (25drapp) (GTPCII2), EC 3.5.4.25
   GTP + 3 H2O => 2,5-Diamino-6-(ribosylamino)-4-(3H)-pyrimidinone 5'-phosphate + Formate + 2 H+ + Diphosphate  (cytosol)
   Genes: contig00001_392
   Rhea 23704, 23705; KEGG R00425; MetaNetX MNXR100455

48. Diaminohydroxyphosphoribosylaminopryrimidine deaminase (25drapp) (DHPPDA2), EC 3.5.4.26
   2,5-Diamino-6-(ribosylamino)-4-(3H)-pyrimidinone 5'-phosphate + H2O + H+ => 5-Amino-6-(5'-phosphoribosylamino)uracil + Ammonium  (cytosol)
   Rhea 21868, 21869; KEGG R03459; MetaNetX MNXR97435

49. 5-amino-6-(5-phosphoribosylamino)uracil reductase (APRAUR), EC 1.1.1.193
   5-Amino-6-(5'-phosphoribosylamino)uracil + H+ + NADPH => 5-Amino-6-(5'-phosphoribitylamino)uracil + NADP+  (cytosol)
   Rhea 17845, 17846; KEGG R03458; MetaNetX MNXR95898

50. Pyrimidine phosphatase (PMDPHT), EC 3.1.3.-, 3.1.3.104
   5-Amino-6-(5'-phosphoribitylamino)uracil + H2O => 4-(1-D-Ribitylamino)-5-aminouracil + Phosphate  (cytosol)
   Rhea 25197, 25198; KEGG R07280; MetaNetX MNXR96145

51. Hydroxymethylpyrimidine kinase (ATP) (HMPK1), EC 2.7.1.49
   4-Amino-5-hydroxymethyl-2-methylpyrimidine + ATP => 4-Amino-2-methyl-5-phosphomethylpyrimidine + ADP + H+  (cytosol)
   Genes: contig00003_374
   MetaNetX MNXR143164

52. Phosphomethylpyrimidine kinase (PMPK), EC 2.7.4.7
   4-Amino-2-methyl-5-phosphomethylpyrimidine + ATP => 2-Methyl-4-amino-5-hydroxymethylpyrimidine diphosphate + ADP  (cytosol)
   MetaNetX MNXR143305

53. 2-Methyl-4-amino-5-hydroxymethylpyrimidine diphosphatase (2MAHMP)
   2-Methyl-4-amino-5-hydroxymethylpyrimidine diphosphate + H2O => 4-Amino-2-methyl-5-phosphomethylpyrimidine + H+ + Phosphate  (cytosol)
   Genes: contig00002_893
   MetaNetX MNXR142616

54. Thiamine-phosphate diphosphorylase (TMPPP), EC 2.5.1.3
   2-Methyl-4-amino-5-hydroxymethylpyrimidine diphosphate + 4-Methyl-5-(2-phosphoethyl)-thiazole + H+ => Diphosphate + Thiamin monophosphate  (cytosol)
   Rhea 22328, 22329; KEGG R03223; MetaNetX MNXR104908

55. Thiamine-phosphate kinase (TMPK), EC 2.7.4.16
   ATP + Thiamin monophosphate => ADP + Thiamine diphosphate  (cytosol)
   Rhea 15913, 15914; KEGG R00617; MetaNetX MNXR104907

56. Isochorismate synthase (ICHORS), EC 5.4.4.2
   Chorismate <=> Isochorismate  (cytosol)
   Genes: contig00004_108
   Rhea 18985, 18986; KEGG R01717; MetaNetX MNXR100784

57. 3-methyl-2-oxobutanoate hydroxymethyltransferase (MOHMT), EC 2.1.2.11
   3-Methyl-2-oxobutanoate + H2O + 5,10-Methylenetetrahydrofolate => 2-Dehydropantoate + 5,6,7,8-Tetrahydrofolate  (cytosol)
   Genes: contig00001_916
   Rhea 11824, 11825; KEGG R01226; MetaNetX MNXR101702

58. 2-dehydropantoate 2-reductase (DPR), EC 1.1.1.169
   2-Dehydropantoate + H+ + NADPH => NADP+ + (R)-Pantoate  (cytosol)
   Genes: contig00003_678
   Rhea 16233, 16234; KEGG R02472; MetaNetX MNXR97779

59. NAD diphosphatase (NADDP), EC 3.6.1.22, 3.6.1.9
   H2O + NAD+ => AMP + 2 H+ + NMN  (cytosol)
   Genes: contig00003_575 or contig00003_811
   Rhea 11800, 11801; KEGG R00103; MetaNetX MNXR101861

60. Nicotinamide-nucleotide amidase (NMNDA), EC 3.5.1.42
   H2O + NMN => Ammonium + Nicotinate D-ribonucleotide  (cytosol)
   Rhea 12400, 12401; KEGG R02322; MetaNetX MNXR101969

61. NAD nucleosidase (NADN), EC 3.2.2.5, 3.2.2.6, 3.5.1.-
   H2O + NAD+ => ADPribose + H+ + Nicotinamide  (cytosol)
   Rhea 16301, 16302; KEGG R00102; MetaNetX MNXR101888

62. Nicotinamidase (NNAM), EC 3.5.1.19
   H2O + Nicotinamide => Nicotinate + Ammonium  (cytosol)
   Genes: contig00001_825
   Rhea 14545, 14546; KEGG R01268; MetaNetX MNXR101977

63. Nicotinic acid mononucleotide pyrophosphorylase (NAMNPP), EC 6.3.4.21
   ATP + H2O + Nicotinate + 5-Phospho-alpha-D-ribose 1-diphosphate => ADP + Nicotinate D-ribonucleotide + Phosphate + Diphosphate  (cytosol)
   Genes: contig00003_779
   Rhea 36163, 36164; KEGG R01724; MetaNetX MNXR101909

64. Phosphopantothenoylcysteine decarboxylase (PPCDC), EC 4.1.1.36
   N-((R)-4-Phosphopantothenoyl)-L-cysteine + H+ => CO2 + Pantetheine 4'-phosphate  (cytosol)
   Rhea 16793, 16794; KEGG R03269; MetaNetX MNXR103098

65. Pantetheine-phosphate adenylyltransferase (PTPATi), EC 2.7.7.3
   ATP + H+ + Pantetheine 4'-phosphate => Dephospho-CoA + Diphosphate  (cytosol)
   Genes: contig00003_636
   Rhea 19801, 19802; KEGG R03035; MetaNetX MNXR95892

66. O-succinylbenzoate-CoA synthase (SUCBZS), EC 4.2.1.113
   2-Succinyl-6-hydroxy-2,4-cyclohexadiene-1-carboxylate => H2O + O-Succinylbenzoate  (cytosol)
   Genes: contig00002_825
   Rhea 10196, 10197; KEGG R04031; MetaNetX MNXR108605

67. O-succinylbenzoate-CoA ligase (SUCBZL), EC 6.2.1.26
   ATP + CoA + O-Succinylbenzoate => AMP + Diphosphate + O-Succinylbenzoyl-CoA  (cytosol)
   Genes: contig00002_780
   Rhea 17009, 17010; KEGG R04030; MetaNetX MNXR104612

68. Naphthoate synthase (NPHS), EC 4.1.3.36
   O-Succinylbenzoyl-CoA => CoA + 1,4-Dihydroxy-2-naphthoate  (cytosol)
   Rhea 15525, 15526; KEGG R04150; MetaNetX MNXR102012

69. 4-amino-4-deoxychorismate synthase (ADCS), EC 2.6.1.85
   Chorismate + L-Glutamine => 4-amino-4-deoxychorismate + L-Glutamate  (cytosol)
   Rhea 11672, 11673; KEGG R01716; MetaNetX MNXR95440

70. 4-aminobenzoate synthase (ADCL), EC 4.1.3.38
   4-amino-4-deoxychorismate => 4-Aminobenzoate + H+ + Pyruvate  (cytosol)
   Rhea 16201, 16202; KEGG R05553; MetaNetX MNXR95436

71. 1-deoxy-D-xylulose 5-phosphate synthase (DXPS), EC 2.2.1.7
   Glyceraldehyde 3-phosphate + H+ + Pyruvate => CO2 + 1-deoxy-D-xylulose 5-phosphate  (cytosol)
   Rhea 12605, 12606; KEGG R05636; MetaNetX MNXR97831

72. 1-deoxy-D-xylulose reductoisomerase (DXPRIi), EC 1.1.1.267
   1-deoxy-D-xylulose 5-phosphate + H+ + NADPH => 2-C-methyl-D-erythritol 4-phosphate + NADP+  (cytosol)
   Rhea 13717, 13718; KEGG R05688; MetaNetX MNXR97830

73. Hypothetical enyme (HYPOE), EC 3.1.3.74
   H2O + Pyridoxamine 5'-phosphate => Phosphate + Pyridoxamine  (cytosol)
   Rhea 25135, 25136; KEGG R02494; MetaNetX MNXR100763

74. Pyridoxamine kinase (PYDAMK), EC 2.7.1.35
   ATP + Pyridoxamine => ADP + H+ + Pyridoxamine 5'-phosphate  (cytosol)
   Genes: contig00003_374
   Rhea 25104, 25105; KEGG R02493; MetaNetX MNXR103357

75. Pyridoxine 5-phosphate phosphatase (PDXPP), EC 3.1.3.74
   H2O + Pyridoxine 5'-phosphate => Phosphate + Pyridoxine  (cytosol)
   Genes: contig00002_893
   Rhea 25112, 25113; KEGG R01911; MetaNetX MNXR102440

76. Pyridoxine kinase (PYDXNK), EC 2.7.1.35
   ATP + Pyridoxine => ADP + H+ + Pyridoxine 5'-phosphate  (cytosol)
   Genes: contig00003_374
   Rhea 25108, 25109; KEGG R01909; MetaNetX MNXR103362

77. Pyridoxal kinase (PYDXK), EC 2.7.1.35
   ATP + Pyridoxal => ADP + H+ + Pyridoxal 5'-phosphate  (cytosol)
   Genes: contig00003_374
   Rhea 10224, 10225; KEGG R00174; MetaNetX MNXR103361

78. Pyridoxal 5-phosphate phosphatase (PYDXPP), EC 3.1.3.74
   H2O + Pyridoxal 5'-phosphate => Phosphate + Pyridoxal  (cytosol)
   Genes: contig00002_893
   Rhea 20533, 20534; KEGG R00173; MetaNetX MNXR103368